AGORA2 Escherichia coli P0299438 10: Fatty acid oxidation
Organism: Escherichia coli P0299438 10
10 reactions and 8 genes.

reaction | equation | compartment | EC | gene rule | PMID
acetyl-CoA C-acyltransferase (butanoyl-CoA) (r) | Acetyl-CoA + Butanoyl-CoA ⇌ 3-Oxohexanoyl-CoA + Coenzyme A | cytosol | 2.3.1.16 | (ECP029943810_RS13190 or ECP029943810_RS21270 or ECP029943810_RS12610) or (ECP029943810_RS12610 or ECP029943810_RS15715 or ECP029943810_RS13190 or ECP029943810_RS21270) | -
acetyl-CoA C-acyltransferase (hexanoyl-CoA) (r) | Acetyl-CoA + Hexanoyl-CoA (n-C6:0CoA) ⇌ 3-Oxooctanoyl-CoA + Coenzyme A | cytosol | 2.3.1.16 | ECP029943810_RS13190 or ECP029943810_RS21270 or ECP029943810_RS12610 | -
acetyl-CoA C-acyltransferase (octanoyl-CoA) (r) | Acetyl-CoA + Octanoyl-CoA (n-C8:0CoA) ⇌ 3-Oxodecanoyl-CoA + Coenzyme A | cytosol | 2.3.1.16 | ECP029943810_RS12610 or ECP029943810_RS13190 or ECP029943810_RS21270 | -
acetyl-CoA C-acyltransferase (decanoyl-CoA) (r) | Acetyl-CoA + Decanoyl-CoA (n-C10:0CoA) ⇌ 3-Oxododecanoyl-CoA + Coenzyme A | cytosol | 2.3.1.16 | ECP029943810_RS21270 or ECP029943810_RS13190 or ECP029943810_RS12610 | -
acetyl-CoA C-acyltransferase (dodecanoyl-CoA) (r) | Acetyl-CoA + Dodecanoyl-CoA (n-C12:0CoA) ⇌ 3-Oxotetradecanoyl-CoA + Coenzyme A | cytosol | 2.3.1.16 | ECP029943810_RS12610 or ECP029943810_RS21270 or ECP029943810_RS13190 | -
acetyl-CoA C-acyltransferase (tetradecanoyl-CoA) (r) | Acetyl-CoA + Tetradecanoyl-CoA (n-C14:0CoA) ⇌ 3-oxopalmitoyl-CoA(4-) + Coenzyme A | cytosol | 2.3.1.16 | ECP029943810_RS13190 or ECP029943810_RS21270 or ECP029943810_RS12610 | -
Acetyl Coenzyme A Acp Transacylase | acyl carrier protein + Acetyl-CoA ⇌ Acetyl-ACP + Coenzyme A | cytosol | 2.3.1.38 | ECP029943810_RS06125 and ECP029943810_RS06105 | -
Butyrobetainyl-CoA conversion to crotonobetainyl-CoA | gamma-butyrobetainyl-CoA + Nicotinamide adenine dinucleotide ⇌ crotonobetainyl-CoA + proton + Nicotinamide adenine dinucleotide - reduced | cytosol | - | - | -
crotonobetainyl-CoA: carnitine CoA transferase | L-Carnitine + crotonobetainyl-CoA ⇌ L-Carnitinyl-CoA + crotonobetaine | cytosol | 2.8.3.21 | ECP029943810_RS00130 | -
Malonyl Coenzyme A-Acp Transacylase | acyl carrier protein + Malonyl-CoA ⇌ Coenzyme A + Malonyl-[acyl-carrier protein] | cytosol | 2.3.1.85 | ECP029943810_RS06110 | -